1496.5994.PATRIC.KEGGprot.bhi (csbl/cdifficile_diet_interactions): Ubiquinone and other terpenoid-quinone biosynthesis
Organism: an organism or community that the file does not name
16 reactions and 29 genes.
The model file names no subsystems; reactions are grouped by the subsystem or pathway that their identifiers have in BiGG, VMH, KEGG or MetaCyc, so a group may be only a fragment of its pathway.
The model names genes by KEGG entries, such as ppac:PAP_00210. These are probably homologs, not this organism's own genes.

- 2-Polyprenyl-6-methoxy-1,4-benzoquinone + S-Adenosyl-L-methionine ⇌ 2-Polyprenyl-3-methyl-6-methoxy-1,4-benzoquinone + S-Adenosyl-homocysteine + H+ in the cytosol. R08774 (EC 2.1.1.201), encoded by ppac:PAP_00210 or dly:Dehly_0113 or sali:L593_04045 or abat:CFX1CAM_1193.
- 2dmmq7 + S-Adenosyl-L-methionine ⇌ S-Adenosyl-homocysteine + H+ + mql7 in the cytosol. S-Adenosyl-L-Methione:Demethylmenaquinone Methyltransferase (EC 2.1.1.163), encoded by ppac:PAP_00210 or dly:Dehly_0113 or sali:L593_04045 or abat:CFX1CAM_1193.
- Demethylmenaquinol + S-Adenosyl-L-methionine ⇌ S-Adenosyl-homocysteine + H+ + Menaquinol in the cytosol. S-adenosyl-L-methione:demethylmenaquinol methyltransferase (EC 2.1.1.163), encoded by ppac:PAP_00210 or dly:Dehly_0113 or sali:L593_04045 or abat:CFX1CAM_1193.
- 2-Octaprenyl-3-methyl-5-hydroxy-6-methoxy-1,4-benzoquinone + S-Adenosyl-L-methionine ⇌ Ubiquinone-8 + S-Adenosyl-homocysteine + 3 H+ in the cytosol. R05614 (EC 2.1.1.64), encoded by abao:BEQ56_10890 or caci:CLOAM1842 or bsaf:BSL056_18985 or dmz:X794_02625.
- 2-Octaprenyl-6-hydroxyphenol + S-Adenosyl-L-methionine ⇌ 2-Octaprenyl-6-methoxyphenol + S-Adenosyl-homocysteine + H+ in the cytosol. S-Adenosyl-L-Methionine:3-(All-Trans-Octaprenyl)Benzene-1,2-Diol 2-O-Methyltransferase (EC 2.1.1.222), encoded by abao:BEQ56_10890 or caci:CLOAM1842 or bsaf:BSL056_18985 or dmz:X794_02625.
- 3-Polyprenylcatechol + S-Adenosyl-L-methionine ⇌ 2-Polyprenyl-6-methoxyphenol + S-Adenosyl-homocysteine + H+ in the cytosol. S-Adenosyl-L-Methionine:3-Polyprenylcatechol 1-O-Methyltransferase; (EC 2.1.1.-, 2.1.1.222), encoded by abao:BEQ56_10890 or caci:CLOAM1842 or bsaf:BSL056_18985 or dmz:X794_02625.
- 2-Polyprenyl-3-methyl-5-hydroxy-6-methoxy-1,4-benzoquinone + S-Adenosyl-L-methionine ⇌ S-Adenosyl-homocysteine + Q in the cytosol. R08781 (EC 2.1.1.114, 2.1.1.64), encoded by abao:BEQ56_10890 or caci:CLOAM1842 or bsaf:BSL056_18985 or dmz:X794_02625.
- mql7 + NADH + H+ ⇌ Menaquinol + NAD in the cytosol. Nadh:Menaquinone Oxidoreductase (EC 1.6.5.2), encoded by bbp:BBPR_1114 or dat:HRM2_16600 or rpj:N234_36945 or cdf:CD630_08100 or dwd:DSCW_49790 or cdc:CD196_1330 or mhi:Mhar_2273 or dto:TOL2_C35980.
- 2-Octaprenyl-6-methoxy-1,4-benzoquinone + S-Adenosyl-L-methionine → 2-Octaprenyl-3-methyl-6-methoxy-1,4-benzoquinone + S-Adenosyl-homocysteine + H+ in the cytosol. rxn03397_c (EC 2.1.1.201), encoded by ppac:PAP_00210 or dly:Dehly_0113 or sali:L593_04045 or abat:CFX1CAM_1193.
- Demethylphylloquinone + S-Adenosyl-L-methionine → Vitamin K1 + S-Adenosyl-homocysteine + H+ in the cytosol. rxn04674 (EC 2.1.1.163), encoded by ppac:PAP_00210 or dly:Dehly_0113 or sali:L593_04045 or abat:CFX1CAM_1193.
- L-Tyrosine + 2-Oxoglutarate ⇌ L-Glutamate + p-hydroxyphenylpyruvate in the cytosol. Tyrosine Transaminase (EC 2.6.1.1, 2.6.1.5, 2.6.1.57), encoded by cdf:CD630_13390 or cdf:CD630_01070 or tep:TepRe1_2041 or mdv:C5Q96_00430 or cdf:CD630_22000 or pdc:CDIF630_03092 or cdf:CD630_15490 or cdf:CD630_23820.
- O2 + p-hydroxyphenylpyruvate → Homogentisate + CO2 in the cytosol. 4-Hydroxyphenylpyruvate-Dioxygenase-Rxn.E (EC 1.13.11.27), encoded by eta:ETA_15010.
- 2-Methyl-6-phytylquinol + S-Adenosyl-L-methionine → 2,3-Dimethyl-5-phytylquinol + S-Adenosyl-homocysteine + H+ in the cytosol. R07501 (EC 2.1.1.-, 2.1.1.295), encoded by pmh:P9215_17731.
- delta-Tocopherol + S-Adenosyl-L-methionine → beta-Tocopherol + S-Adenosyl-homocysteine + H+ in the cytosol. RXN-2562 (EC 2.1.1.95), encoded by plp:Ple7327_2620 or syp:SYNPCC7002_A1791.
- gamma-Tocopherol + S-Adenosyl-L-methionine → Vitamin E + S-Adenosyl-homocysteine + H+ in the cytosol. S-adenosyl-L-methionine:gamma-tocopherol 5-O-methyltransferase (EC 2.1.1.95), encoded by plp:Ple7327_2620 or syp:SYNPCC7002_A1791.
- 2-Polyprenylphenol + CO2 ⇌ 4-Hydroxy-3-polyprenylbenzoate + H+ in the cytosol. 4-hydroxy-3-polyprenylbenzoate carboxy-lyase (EC 4.1.1.-), encoded by din:Selin_2041.

Genes: bbp:BBPR_1114, dat:HRM2_16600, rpj:N234_36945, cdf:CD630_08100, dwd:DSCW_49790, cdc:CD196_1330, mhi:Mhar_2273, dto:TOL2_C35980, ppac:PAP_00210, dly:Dehly_0113, sali:L593_04045, abat:CFX1CAM_1193, cdf:CD630_13390, cdf:CD630_01070, tep:TepRe1_2041, mdv:C5Q96_00430, cdf:CD630_22000, pdc:CDIF630_03092, cdf:CD630_15490, cdf:CD630_23820, pmh:P9215_17731, plp:Ple7327_2620, syp:SYNPCC7002_A1791, abao:BEQ56_10890, caci:CLOAM1842, bsaf:BSL056_18985, dmz:X794_02625, din:Selin_2041, eta:ETA_15010